One subsystem of pairedModel_1A01_Kbase.sbml_I3M17_Kbase (ashi198/FBA_analysis), a genome-scale metabolic model of an organism or community that the file does not name: 234 reactions.
The model file names no subsystems; reactions are grouped by the subsystem or pathway that their identifiers have in BiGG, VMH, KEGG or MetaCyc, so a group may be only a fragment of its pathway.

- H plus [extracellular space] ⇌ H+ [compartment u]. 1A01_Kbase.sbml_IEX_cpd00067[u]tr, no gene assigned.
- Adenosine [extracellular space] ⇌ Adenosine [compartment u]. 1A01_Kbase.sbml_IEX_cpd00182[u]tr, no gene assigned.
- Adenosine [extracellular space] ⇌ Adenosine [compartment u]. I3M17_Kbase.sbml_IEX_cpd00182[u]tr, no gene assigned.
- Fumarate [extracellular space] ⇌ Fumarate [compartment u]. 1A01_Kbase.sbml_IEX_cpd00106[u]tr, no gene assigned.
- Fumarate [extracellular space] ⇌ Fumarate [compartment u]. I3M17_Kbase.sbml_IEX_cpd00106[u]tr, no gene assigned.
- Ornithine [extracellular space] ⇌ Ornithine [compartment u]. 1A01_Kbase.sbml_IEX_cpd00064[u]tr, no gene assigned.
- Ornithine [extracellular space] ⇌ Ornithine [compartment u]. I3M17_Kbase.sbml_IEX_cpd00064[u]tr, no gene assigned.
- Urea [extracellular space] ⇌ Urea [compartment u]. 1A01_Kbase.sbml_IEX_cpd00073[u]tr, no gene assigned.
- Succinate [extracellular space] ⇌ Succinate [compartment u]. 1A01_Kbase.sbml_IEX_cpd00036[u]tr, no gene assigned.
- Succinate [extracellular space] ⇌ Succinate [compartment u]. I3M17_Kbase.sbml_IEX_cpd00036[u]tr, no gene assigned.
- 4 Hydroxybenzoate [extracellular space] ⇌ 4-Hydroxybenzoate [compartment u]. 1A01_Kbase.sbml_IEX_cpd00136[u]tr, no gene assigned.
- L methionine R oxide [extracellular space] ⇌ L-methionine R-oxide [compartment u]. 1A01_Kbase.sbml_IEX_cpd11576[u]tr, no gene assigned.
- Pb [extracellular space] ⇌ Pb [compartment u]. 1A01_Kbase.sbml_IEX_cpd04097[u]tr, no gene assigned.
- Pb [extracellular space] ⇌ Pb [compartment u]. I3M17_Kbase.sbml_IEX_cpd04097[u]tr, no gene assigned.
- L alanylglycine [extracellular space] ⇌ L-alanylglycine [compartment u]. 1A01_Kbase.sbml_IEX_cpd11585[u]tr, no gene assigned.
- Deoxyuridine [extracellular space] ⇌ Deoxyuridine [compartment u]. 1A01_Kbase.sbml_IEX_cpd00412[u]tr, no gene assigned.
- Deoxyuridine [extracellular space] ⇌ Deoxyuridine [compartment u]. I3M17_Kbase.sbml_IEX_cpd00412[u]tr, no gene assigned.
- ala L Thr L [extracellular space] ⇌ ala-L-Thr-L [compartment u]. 1A01_Kbase.sbml_IEX_cpd11582[u]tr, no gene assigned.
- PPi [extracellular space] ⇌ PPi [compartment u]. 1A01_Kbase.sbml_IEX_cpd00012[u]tr, no gene assigned.
- ala L glu L [extracellular space] ⇌ ala-L-glu-L [compartment u]. 1A01_Kbase.sbml_IEX_cpd11586[u]tr, no gene assigned.
- Salicin [extracellular space] ⇌ Salicin [compartment u]. 1A01_Kbase.sbml_IEX_cpd01030[u]tr, no gene assigned.
- L Proline [extracellular space] ⇌ L-Proline [compartment u]. 1A01_Kbase.sbml_IEX_cpd00129[u]tr, no gene assigned.
- L Proline [extracellular space] ⇌ L-Proline [compartment u]. I3M17_Kbase.sbml_IEX_cpd00129[u]tr, no gene assigned.
- Na plus [extracellular space] ⇌ Na+ [compartment u]. 1A01_Kbase.sbml_IEX_cpd00971[u]tr, no gene assigned.
- Cd2 plus [extracellular space] ⇌ Cd2+ [compartment u]. 1A01_Kbase.sbml_IEX_cpd01012[u]tr, no gene assigned.
- Cd2 plus [extracellular space] ⇌ Cd2+ [compartment u]. I3M17_Kbase.sbml_IEX_cpd01012[u]tr, no gene assigned.
- Cbl [extracellular space] ⇌ Cbl [compartment u]. 1A01_Kbase.sbml_IEX_cpd00635[u]tr, no gene assigned.
- Cbl [extracellular space] ⇌ Cbl [compartment u]. I3M17_Kbase.sbml_IEX_cpd00635[u]tr, no gene assigned.
- Inosine [extracellular space] ⇌ Inosine [compartment u]. 1A01_Kbase.sbml_IEX_cpd00246[u]tr, no gene assigned.
- Inosine [extracellular space] ⇌ Inosine [compartment u]. I3M17_Kbase.sbml_IEX_cpd00246[u]tr, no gene assigned.
- GLUM [extracellular space] ⇌ GLUM [compartment u]. 1A01_Kbase.sbml_IEX_cpd00276[u]tr, no gene assigned.
- D Fructose [extracellular space] ⇌ D-Fructose [compartment u]. 1A01_Kbase.sbml_IEX_cpd00082[u]tr, no gene assigned.
- Glycerol 3 phosphate [extracellular space] ⇌ Glycerol-3-phosphate [compartment u]. 1A01_Kbase.sbml_IEX_cpd00080[u]tr, no gene assigned.
- H2O [extracellular space] ⇌ H2O [compartment u]. 1A01_Kbase.sbml_IEX_cpd00001[u]tr, no gene assigned.
- L Glutamate [extracellular space] ⇌ L-Glutamate [compartment u]. 1A01_Kbase.sbml_IEX_cpd00023[u]tr, no gene assigned.
- L Glutamate [extracellular space] ⇌ L-Glutamate [compartment u]. I3M17_Kbase.sbml_IEX_cpd00023[u]tr, no gene assigned.
- Cytidine [extracellular space] ⇌ Cytidine [compartment u]. 1A01_Kbase.sbml_IEX_cpd00367[u]tr, no gene assigned.
- Cytidine [extracellular space] ⇌ Cytidine [compartment u]. I3M17_Kbase.sbml_IEX_cpd00367[u]tr, no gene assigned.
- Ca2 plus [extracellular space] ⇌ Ca2+ [compartment u]. 1A01_Kbase.sbml_IEX_cpd00063[u]tr, no gene assigned.
- Ca2 plus [extracellular space] ⇌ Ca2+ [compartment u]. I3M17_Kbase.sbml_IEX_cpd00063[u]tr, no gene assigned.
- Cu2 plus [extracellular space] ⇌ Cu2+ [compartment u]. 1A01_Kbase.sbml_IEX_cpd00058[u]tr, no gene assigned.
- Cu2 plus [extracellular space] ⇌ Cu2+ [compartment u]. I3M17_Kbase.sbml_IEX_cpd00058[u]tr, no gene assigned.
- Thymidine [extracellular space] ⇌ Thymidine [compartment u]. 1A01_Kbase.sbml_IEX_cpd00184[u]tr, no gene assigned.
- Thymidine [extracellular space] ⇌ Thymidine [compartment u]. I3M17_Kbase.sbml_IEX_cpd00184[u]tr, no gene assigned.
- D Mannitol [extracellular space] ⇌ D-Mannitol [compartment u]. 1A01_Kbase.sbml_IEX_cpd00314[u]tr, no gene assigned.
- Cys Gly [extracellular space] ⇌ Cys-Gly [compartment u]. 1A01_Kbase.sbml_IEX_cpd01017[u]tr, no gene assigned.
- NH3 [extracellular space] ⇌ NH3 [compartment u]. 1A01_Kbase.sbml_IEX_cpd00013[u]tr, no gene assigned.
- L Arginine [extracellular space] ⇌ L-Arginine [compartment u]. 1A01_Kbase.sbml_IEX_cpd00051[u]tr, no gene assigned.
- L Arginine [extracellular space] ⇌ L-Arginine [compartment u]. I3M17_Kbase.sbml_IEX_cpd00051[u]tr, no gene assigned.
- Ni2 plus [extracellular space] ⇌ Ni2+ [compartment u]. 1A01_Kbase.sbml_IEX_cpd00244[u]tr, no gene assigned.
- Maltose [extracellular space] ⇌ Maltose [compartment u]. 1A01_Kbase.sbml_IEX_cpd00179[u]tr, no gene assigned.
- K plus [extracellular space] ⇌ K+ [compartment u]. 1A01_Kbase.sbml_IEX_cpd00205[u]tr, no gene assigned.
- Nicotinamide ribonucleotide [extracellular space] ⇌ Nicotinamide ribonucleotide [compartment u]. 1A01_Kbase.sbml_IEX_cpd00355[u]tr, no gene assigned.
- Nicotinamide ribonucleotide [extracellular space] ⇌ Nicotinamide ribonucleotide [compartment u]. I3M17_Kbase.sbml_IEX_cpd00355[u]tr, no gene assigned.
- Glycerol [extracellular space] ⇌ Glycerol [compartment u]. 1A01_Kbase.sbml_IEX_cpd00100[u]tr, no gene assigned.
- Glycerol [extracellular space] ⇌ Glycerol [compartment u]. I3M17_Kbase.sbml_IEX_cpd00100[u]tr, no gene assigned.
- Gly Met [extracellular space] ⇌ Gly-Met [compartment u]. 1A01_Kbase.sbml_IEX_cpd11591[u]tr, no gene assigned.
- Phosphate [extracellular space] ⇌ Phosphate [compartment u]. 1A01_Kbase.sbml_IEX_cpd00009[u]tr, no gene assigned.
- D glucose 6 phosphate [extracellular space] ⇌ D-glucose-6-phosphate [compartment u]. 1A01_Kbase.sbml_IEX_cpd00079[u]tr, no gene assigned.
- L Methionine [extracellular space] ⇌ L-Methionine [compartment u]. 1A01_Kbase.sbml_IEX_cpd00060[u]tr, no gene assigned.
- L Methionine [extracellular space] ⇌ L-Methionine [compartment u]. I3M17_Kbase.sbml_IEX_cpd00060[u]tr, no gene assigned.
- Deoxyadenosine [extracellular space] ⇌ Deoxyadenosine [compartment u]. 1A01_Kbase.sbml_IEX_cpd00438[u]tr, no gene assigned.
- Deoxyadenosine [extracellular space] ⇌ Deoxyadenosine [compartment u]. I3M17_Kbase.sbml_IEX_cpd00438[u]tr, no gene assigned.
- Zn2 plus [extracellular space] ⇌ Zn2+ [compartment u]. 1A01_Kbase.sbml_IEX_cpd00034[u]tr, no gene assigned.
- Zn2 plus [extracellular space] ⇌ Zn2+ [compartment u]. I3M17_Kbase.sbml_IEX_cpd00034[u]tr, no gene assigned.
- Uridine [extracellular space] ⇌ Uridine [compartment u]. 1A01_Kbase.sbml_IEX_cpd00249[u]tr, no gene assigned.
- Uridine [extracellular space] ⇌ Uridine [compartment u]. I3M17_Kbase.sbml_IEX_cpd00249[u]tr, no gene assigned.
- Palmitate [extracellular space] ⇌ Palmitate [compartment u]. 1A01_Kbase.sbml_IEX_cpd00214[u]tr, no gene assigned.
- L Histidine [extracellular space] ⇌ L-Histidine [compartment u]. 1A01_Kbase.sbml_IEX_cpd00119[u]tr, no gene assigned.
- L Histidine [extracellular space] ⇌ L-Histidine [compartment u]. I3M17_Kbase.sbml_IEX_cpd00119[u]tr, no gene assigned.
- ala L asp L [extracellular space] ⇌ ala-L-asp-L [compartment u]. 1A01_Kbase.sbml_IEX_cpd11593[u]tr, no gene assigned.
- Deoxycytidine [extracellular space] ⇌ Deoxycytidine [compartment u]. 1A01_Kbase.sbml_IEX_cpd00654[u]tr, no gene assigned.
- Deoxycytidine [extracellular space] ⇌ Deoxycytidine [compartment u]. I3M17_Kbase.sbml_IEX_cpd00654[u]tr, no gene assigned.
- Sucrose [extracellular space] ⇌ Sucrose [compartment u]. 1A01_Kbase.sbml_IEX_cpd00076[u]tr, no gene assigned.
- Melibiose [extracellular space] ⇌ Melibiose [compartment u]. 1A01_Kbase.sbml_IEX_cpd03198[u]tr, no gene assigned.
- Dulcose [extracellular space] ⇌ Dulcose [compartment u]. 1A01_Kbase.sbml_IEX_cpd01171[u]tr, no gene assigned.
- Gly Phe [extracellular space] ⇌ Gly-Phe [compartment u]. 1A01_Kbase.sbml_IEX_cpd15605[u]tr, no gene assigned.
- Spermidine [extracellular space] ⇌ Spermidine [compartment u]. 1A01_Kbase.sbml_IEX_cpd00264[u]tr, no gene assigned.
- Spermidine [extracellular space] ⇌ Spermidine [compartment u]. I3M17_Kbase.sbml_IEX_cpd00264[u]tr, no gene assigned.
- L Serine [extracellular space] ⇌ L-Serine [compartment u]. 1A01_Kbase.sbml_IEX_cpd00054[u]tr, no gene assigned.
- L Serine [extracellular space] ⇌ L-Serine [compartment u]. I3M17_Kbase.sbml_IEX_cpd00054[u]tr, no gene assigned.
- Carnitine [extracellular space] ⇌ Carnitine [compartment u]. 1A01_Kbase.sbml_IEX_cpd00266[u]tr, no gene assigned.
- Acetate [extracellular space] ⇌ Acetate [compartment u]. 1A01_Kbase.sbml_IEX_cpd00029[u]tr, no gene assigned.
- Ferrichrome [extracellular space] ⇌ Ferrichrome [compartment u]. 1A01_Kbase.sbml_IEX_cpd03724[u]tr, no gene assigned.
- D Methionine [extracellular space] ⇌ D-Methionine [compartment u]. 1A01_Kbase.sbml_IEX_cpd00637[u]tr, no gene assigned.
- L Aspartate [extracellular space] ⇌ L-Aspartate [compartment u]. 1A01_Kbase.sbml_IEX_cpd00041[u]tr, no gene assigned.
- L Aspartate [extracellular space] ⇌ L-Aspartate [compartment u]. I3M17_Kbase.sbml_IEX_cpd00041[u]tr, no gene assigned.
- N Acetyl D glucosamine [extracellular space] ⇌ N-Acetyl-D-glucosamine [compartment u]. 1A01_Kbase.sbml_IEX_cpd00122[u]tr, no gene assigned.
- L Alanine [extracellular space] ⇌ L-Alanine [compartment u]. 1A01_Kbase.sbml_IEX_cpd00035[u]tr, no gene assigned.
- L Alanine [extracellular space] ⇌ L-Alanine [compartment u]. I3M17_Kbase.sbml_IEX_cpd00035[u]tr, no gene assigned.
- Gly Cys [extracellular space] ⇌ Gly-Cys [compartment u]. 1A01_Kbase.sbml_IEX_cpd15603[u]tr, no gene assigned.
- L Lysine [extracellular space] ⇌ L-Lysine [compartment u]. 1A01_Kbase.sbml_IEX_cpd00039[u]tr, no gene assigned.
- L Lysine [extracellular space] ⇌ L-Lysine [compartment u]. I3M17_Kbase.sbml_IEX_cpd00039[u]tr, no gene assigned.
- Ursin [extracellular space] ⇌ Ursin [compartment u]. 1A01_Kbase.sbml_IEX_cpd03696[u]tr, no gene assigned.
- Deoxyguanosine [extracellular space] ⇌ Deoxyguanosine [compartment u]. 1A01_Kbase.sbml_IEX_cpd00277[u]tr, no gene assigned.
- Deoxyguanosine [extracellular space] ⇌ Deoxyguanosine [compartment u]. I3M17_Kbase.sbml_IEX_cpd00277[u]tr, no gene assigned.
- Putrescine [extracellular space] ⇌ Putrescine [compartment u]. 1A01_Kbase.sbml_IEX_cpd00118[u]tr, no gene assigned.
- Putrescine [extracellular space] ⇌ Putrescine [compartment u]. I3M17_Kbase.sbml_IEX_cpd00118[u]tr, no gene assigned.
- XAN [extracellular space] ⇌ XAN [compartment u]. 1A01_Kbase.sbml_IEX_cpd00309[u]tr, no gene assigned.
- Gly Gln [extracellular space] ⇌ Gly-Gln [compartment u]. 1A01_Kbase.sbml_IEX_cpd11580[u]tr, no gene assigned.
- Phenylpropanoate [extracellular space] ⇌ Phenylpropanoate [compartment u]. 1A01_Kbase.sbml_IEX_cpd03343[u]tr, no gene assigned.
- Deoxyinosine [extracellular space] ⇌ Deoxyinosine [compartment u]. 1A01_Kbase.sbml_IEX_cpd03279[u]tr, no gene assigned.
- Deoxyinosine [extracellular space] ⇌ Deoxyinosine [compartment u]. I3M17_Kbase.sbml_IEX_cpd03279[u]tr, no gene assigned.
- Amylotriose [extracellular space] ⇌ Amylotriose [compartment u]. 1A01_Kbase.sbml_IEX_cpd01262[u]tr, no gene assigned.
- Citrate [extracellular space] ⇌ Citrate [compartment u]. 1A01_Kbase.sbml_IEX_cpd00137[u]tr, no gene assigned.
- fe3 [extracellular space] ⇌ fe3 [compartment u]. 1A01_Kbase.sbml_IEX_cpd10516[u]tr, no gene assigned.
- fe3 [extracellular space] ⇌ fe3 [compartment u]. I3M17_Kbase.sbml_IEX_cpd10516[u]tr, no gene assigned.
- Sorbitol [extracellular space] ⇌ Sorbitol [compartment u]. 1A01_Kbase.sbml_IEX_cpd00588[u]tr, no gene assigned.
- Heme [extracellular space] ⇌ Heme [compartment u]. 1A01_Kbase.sbml_IEX_cpd00028[u]tr, no gene assigned.
- Heme [extracellular space] ⇌ Heme [compartment u]. I3M17_Kbase.sbml_IEX_cpd00028[u]tr, no gene assigned.
- D Alanine [extracellular space] ⇌ D-Alanine [compartment u]. 1A01_Kbase.sbml_IEX_cpd00117[u]tr, no gene assigned.
- Cytosine [extracellular space] ⇌ Cytosine [compartment u]. 1A01_Kbase.sbml_IEX_cpd00307[u]tr, no gene assigned.
- Mg [extracellular space] ⇌ Mg [compartment u]. 1A01_Kbase.sbml_IEX_cpd00254[u]tr, no gene assigned.
- Mg [extracellular space] ⇌ Mg [compartment u]. I3M17_Kbase.sbml_IEX_cpd00254[u]tr, no gene assigned.
- D Mannose [extracellular space] ⇌ D-Mannose [compartment u]. 1A01_Kbase.sbml_IEX_cpd00138[u]tr, no gene assigned.
- Fe2 plus [extracellular space] ⇌ Fe2+ [compartment u]. 1A01_Kbase.sbml_IEX_cpd10515[u]tr, no gene assigned.
- Fe2 plus [extracellular space] ⇌ Fe2+ [compartment u]. I3M17_Kbase.sbml_IEX_cpd10515[u]tr, no gene assigned.
- L Lactate [extracellular space] ⇌ L-Lactate [compartment u]. 1A01_Kbase.sbml_IEX_cpd00159[u]tr, no gene assigned.
- L Lactate [extracellular space] ⇌ L-Lactate [compartment u]. I3M17_Kbase.sbml_IEX_cpd00159[u]tr, no gene assigned.
- BET [extracellular space] ⇌ BET [compartment u]. 1A01_Kbase.sbml_IEX_cpd00540[u]tr, no gene assigned.
- L Tryptophan [extracellular space] ⇌ L-Tryptophan [compartment u]. 1A01_Kbase.sbml_IEX_cpd00065[u]tr, no gene assigned.
- L Tryptophan [extracellular space] ⇌ L-Tryptophan [compartment u]. I3M17_Kbase.sbml_IEX_cpd00065[u]tr, no gene assigned.
- Formate [extracellular space] ⇌ Formate [compartment u]. 1A01_Kbase.sbml_IEX_cpd00047[u]tr, no gene assigned.
- Gly Tyr [extracellular space] ⇌ Gly-Tyr [compartment u]. 1A01_Kbase.sbml_IEX_cpd15606[u]tr, no gene assigned.
- Sulfate [extracellular space] ⇌ Sulfate [compartment u]. 1A01_Kbase.sbml_IEX_cpd00048[u]tr, no gene assigned.
- Sulfate [extracellular space] ⇌ Sulfate [compartment u]. I3M17_Kbase.sbml_IEX_cpd00048[u]tr, no gene assigned.
- Myristic acid [extracellular space] ⇌ Myristic acid [compartment u]. 1A01_Kbase.sbml_IEX_cpd03847[u]tr, no gene assigned.
- Myristic acid [extracellular space] ⇌ Myristic acid [compartment u]. I3M17_Kbase.sbml_IEX_cpd03847[u]tr, no gene assigned.
- L Methionine S oxide [extracellular space] ⇌ L-Methionine S-oxide [compartment u]. 1A01_Kbase.sbml_IEX_cpd01914[u]tr, no gene assigned.
- Hg2 plus [extracellular space] ⇌ Hg2+ [compartment u]. 1A01_Kbase.sbml_IEX_cpd00531[u]tr, no gene assigned.
- Hg2 plus [extracellular space] ⇌ Hg2+ [compartment u]. I3M17_Kbase.sbml_IEX_cpd00531[u]tr, no gene assigned.
- Ala Leu [extracellular space] ⇌ Ala-Leu [compartment u]. 1A01_Kbase.sbml_IEX_cpd11583[u]tr, no gene assigned.
- gly asp L [extracellular space] ⇌ gly-asp-L [compartment u]. 1A01_Kbase.sbml_IEX_cpd11589[u]tr, no gene assigned.
- D Glucose [extracellular space] ⇌ D-Glucose [compartment u]. 1A01_Kbase.sbml_IEX_cpd00027[u]tr, no gene assigned.
- D Glucose [extracellular space] ⇌ D-Glucose [compartment u]. I3M17_Kbase.sbml_IEX_cpd00027[u]tr, no gene assigned.
- FeIIIdicitrate [extracellular space] ⇌ Fe(III)dicitrate [compartment u]. 1A01_Kbase.sbml_IEX_cpd03725[u]tr, no gene assigned.
- TRHL [extracellular space] ⇌ TRHL [compartment u]. 1A01_Kbase.sbml_IEX_cpd00794[u]tr, no gene assigned.
- D Ribose [extracellular space] ⇌ D-Ribose [compartment u]. 1A01_Kbase.sbml_IEX_cpd00105[u]tr, no gene assigned.
- gly pro L [extracellular space] ⇌ gly-pro-L [compartment u]. 1A01_Kbase.sbml_IEX_cpd11588[u]tr, no gene assigned.
- Maltohexaose [extracellular space] ⇌ Maltohexaose [compartment u]. 1A01_Kbase.sbml_IEX_cpd01329[u]tr, no gene assigned.
- Gly Leu [extracellular space] ⇌ Gly-Leu [compartment u]. 1A01_Kbase.sbml_IEX_cpd15604[u]tr, no gene assigned.
- L Tyrosine [extracellular space] ⇌ L-Tyrosine [compartment u]. 1A01_Kbase.sbml_IEX_cpd00069[u]tr, no gene assigned.
- L Tyrosine [extracellular space] ⇌ L-Tyrosine [compartment u]. I3M17_Kbase.sbml_IEX_cpd00069[u]tr, no gene assigned.
- O2 [extracellular space] ⇌ O2 [compartment u]. 1A01_Kbase.sbml_IEX_cpd00007[u]tr, no gene assigned.
- Vitamin B12 [extracellular space] ⇌ Vitamin B12 [compartment u]. 1A01_Kbase.sbml_IEX_cpd03424[u]tr, no gene assigned.
- Vitamin B12 [extracellular space] ⇌ Vitamin B12 [compartment u]. I3M17_Kbase.sbml_IEX_cpd03424[u]tr, no gene assigned.
- Choline [extracellular space] ⇌ Choline [compartment u]. 1A01_Kbase.sbml_IEX_cpd00098[u]tr, no gene assigned.
- Choline [extracellular space] ⇌ Choline [compartment u]. I3M17_Kbase.sbml_IEX_cpd00098[u]tr, no gene assigned.
- gly glu L [extracellular space] ⇌ gly-glu-L [compartment u]. 1A01_Kbase.sbml_IEX_cpd11592[u]tr, no gene assigned.
- Ala Gln [extracellular space] ⇌ Ala-Gln [compartment u]. 1A01_Kbase.sbml_IEX_cpd11587[u]tr, no gene assigned.
- Uracil [extracellular space] ⇌ Uracil [compartment u]. 1A01_Kbase.sbml_IEX_cpd00092[u]tr, no gene assigned.
- met L ala L [extracellular space] ⇌ met-L-ala-L [compartment u]. 1A01_Kbase.sbml_IEX_cpd11590[u]tr, no gene assigned.
- gly asn L [extracellular space] ⇌ gly-asn-L [compartment u]. 1A01_Kbase.sbml_IEX_cpd11581[u]tr, no gene assigned.
- ocdca [extracellular space] ⇌ ocdca [compartment u]. 1A01_Kbase.sbml_IEX_cpd01080[u]tr, no gene assigned.
- Methanol [extracellular space] ⇌ Methanol [compartment u]. 1A01_Kbase.sbml_IEX_cpd00116[u]tr, no gene assigned.
- Methanol [extracellular space] ⇌ Methanol [compartment u]. I3M17_Kbase.sbml_IEX_cpd00116[u]tr, no gene assigned.
- Ala His [extracellular space] ⇌ Ala-His [compartment u]. 1A01_Kbase.sbml_IEX_cpd11584[u]tr, no gene assigned.
- Thiamin [extracellular space] ⇌ Thiamin [compartment u]. 1A01_Kbase.sbml_IEX_cpd00305[u]tr, no gene assigned.
- Thiamin [extracellular space] ⇌ Thiamin [compartment u]. I3M17_Kbase.sbml_IEX_cpd00305[u]tr, no gene assigned.
- L Malate [extracellular space] ⇌ L-Malate [compartment u]. 1A01_Kbase.sbml_IEX_cpd00130[u]tr, no gene assigned.
- L Fucose 1 phosphate [extracellular space] ⇌ L-Fucose 1-phosphate [compartment u]. 1A01_Kbase.sbml_IEX_cpd01912[u]tr, no gene assigned.
- D mannose 6 phosphate [extracellular space] ⇌ D-mannose-6-phosphate [compartment u]. 1A01_Kbase.sbml_IEX_cpd00235[u]tr, no gene assigned.
- CO2 [extracellular space] ⇌ CO2 [compartment u]. 1A01_Kbase.sbml_IEX_cpd00011[u]tr, no gene assigned.
- tungstate [extracellular space] ⇌ tungstate [compartment u]. 1A01_Kbase.sbml_IEX_cpd15574[u]tr, no gene assigned.
- Ciliatine [extracellular space] ⇌ Ciliatine [compartment u]. 1A01_Kbase.sbml_IEX_cpd02233[u]tr, no gene assigned.
- Chitobiose [extracellular space] ⇌ Chitobiose [compartment u]. 1A01_Kbase.sbml_IEX_cpd01157[u]tr, no gene assigned.
- Calomide [extracellular space] ⇌ Calomide [compartment u]. 1A01_Kbase.sbml_IEX_cpd00166[u]tr, no gene assigned.
- Calomide [extracellular space] ⇌ Calomide [compartment u]. I3M17_Kbase.sbml_IEX_cpd00166[u]tr, no gene assigned.
- Ala [extracellular space] ⇌ Ala-Ala [compartment u]. 1A01_Kbase.sbml_IEX_cpd00731[u]tr, no gene assigned.
- alpha Mannosylglycerate [extracellular space] ⇌ alpha-Mannosylglycerate [compartment u]. 1A01_Kbase.sbml_IEX_cpd08374[u]tr, no gene assigned.
- L Valine [extracellular space] ⇌ L-Valine [compartment u]. 1A01_Kbase.sbml_IEX_cpd00156[u]tr, no gene assigned.
- L Valine [extracellular space] ⇌ L-Valine [compartment u]. I3M17_Kbase.sbml_IEX_cpd00156[u]tr, no gene assigned.
- L Leucine [extracellular space] ⇌ L-Leucine [compartment u]. 1A01_Kbase.sbml_IEX_cpd00107[u]tr, no gene assigned.
- L Leucine [extracellular space] ⇌ L-Leucine [compartment u]. I3M17_Kbase.sbml_IEX_cpd00107[u]tr, no gene assigned.
- L Isoleucine [extracellular space] ⇌ L-Isoleucine [compartment u]. 1A01_Kbase.sbml_IEX_cpd00322[u]tr, no gene assigned.
- L Isoleucine [extracellular space] ⇌ L-Isoleucine [compartment u]. I3M17_Kbase.sbml_IEX_cpd00322[u]tr, no gene assigned.
- Cl [extracellular space] ⇌ Cl- [compartment u]. 1A01_Kbase.sbml_IEX_cpd00099[u]tr, no gene assigned.
- Cl [extracellular space] ⇌ Cl- [compartment u]. I3M17_Kbase.sbml_IEX_cpd00099[u]tr, no gene assigned.
- Oxalate [extracellular space] ⇌ Oxalate [compartment u]. 1A01_Kbase.sbml_IEX_cpd00180[u]tr, no gene assigned.
- Enterobactin [extracellular space] ⇌ Enterobactin [compartment u]. 1A01_Kbase.sbml_IEX_cpd03453[u]tr, no gene assigned.
- Enterobactin [extracellular space] ⇌ Enterobactin [compartment u]. I3M17_Kbase.sbml_IEX_cpd03453[u]tr, no gene assigned.
- Fe enterochlin [extracellular space] ⇌ Fe-enterochlin [compartment u]. 1A01_Kbase.sbml_IEX_cpd03726[u]tr, no gene assigned.
- Fe enterochlin [extracellular space] ⇌ Fe-enterochlin [compartment u]. I3M17_Kbase.sbml_IEX_cpd03726[u]tr, no gene assigned.
- Pyridoxal [extracellular space] ⇌ Pyridoxal [compartment u]. 1A01_Kbase.sbml_IEX_cpd00215[u]tr, no gene assigned.
- Pyridoxal [extracellular space] ⇌ Pyridoxal [compartment u]. I3M17_Kbase.sbml_IEX_cpd00215[u]tr, no gene assigned.
- L Asparagine [extracellular space] ⇌ L-Asparagine [compartment u]. 1A01_Kbase.sbml_IEX_cpd00132[u]tr, no gene assigned.
- L Asparagine [extracellular space] ⇌ L-Asparagine [compartment u]. I3M17_Kbase.sbml_IEX_cpd00132[u]tr, no gene assigned.
- L Phenylalanine [extracellular space] ⇌ L-Phenylalanine [compartment u]. 1A01_Kbase.sbml_IEX_cpd00066[u]tr, no gene assigned.
- L Phenylalanine [extracellular space] ⇌ L-Phenylalanine [compartment u]. I3M17_Kbase.sbml_IEX_cpd00066[u]tr, no gene assigned.
- PAN [extracellular space] ⇌ PAN [compartment u]. 1A01_Kbase.sbml_IEX_cpd00644[u]tr, no gene assigned.
- PAN [extracellular space] ⇌ PAN [compartment u]. I3M17_Kbase.sbml_IEX_cpd00644[u]tr, no gene assigned.
- L Threonine [extracellular space] ⇌ L-Threonine [compartment u]. 1A01_Kbase.sbml_IEX_cpd00161[u]tr, no gene assigned.
- L Threonine [extracellular space] ⇌ L-Threonine [compartment u]. I3M17_Kbase.sbml_IEX_cpd00161[u]tr, no gene assigned.
- L Cysteine [extracellular space] ⇌ L-Cysteine [compartment u]. 1A01_Kbase.sbml_IEX_cpd00084[u]tr, no gene assigned.
- L Cysteine [extracellular space] ⇌ L-Cysteine [compartment u]. I3M17_Kbase.sbml_IEX_cpd00084[u]tr, no gene assigned.
- L Glutamine [extracellular space] ⇌ L-Glutamine [compartment u]. 1A01_Kbase.sbml_IEX_cpd00053[u]tr, no gene assigned.
- L Glutamine [extracellular space] ⇌ L-Glutamine [compartment u]. I3M17_Kbase.sbml_IEX_cpd00053[u]tr, no gene assigned.
- Riboflavin [extracellular space] ⇌ Riboflavin [compartment u]. 1A01_Kbase.sbml_IEX_cpd00220[u]tr, no gene assigned.
- Riboflavin [extracellular space] ⇌ Riboflavin [compartment u]. I3M17_Kbase.sbml_IEX_cpd00220[u]tr, no gene assigned.
- Glycine [extracellular space] ⇌ Glycine [compartment u]. 1A01_Kbase.sbml_IEX_cpd00033[u]tr, no gene assigned.
- Glycine [extracellular space] ⇌ Glycine [compartment u]. I3M17_Kbase.sbml_IEX_cpd00033[u]tr, no gene assigned.
- BIOT [extracellular space] ⇌ BIOT [compartment u]. 1A01_Kbase.sbml_IEX_cpd00104[u]tr, no gene assigned.
- BIOT [extracellular space] ⇌ BIOT [compartment u]. I3M17_Kbase.sbml_IEX_cpd00104[u]tr, no gene assigned.
- S Adenosyl L methionine [extracellular space] ⇌ S-Adenosyl-L-methionine [compartment u]. 1A01_Kbase.sbml_IEX_cpd00017[u]tr, no gene assigned.
- S Adenosyl L methionine [extracellular space] ⇌ S-Adenosyl-L-methionine [compartment u]. I3M17_Kbase.sbml_IEX_cpd00017[u]tr, no gene assigned.
- Niacin [extracellular space] ⇌ Niacin [compartment u]. 1A01_Kbase.sbml_IEX_cpd00218[u]tr, no gene assigned.
- Niacin [extracellular space] ⇌ Niacin [compartment u]. I3M17_Kbase.sbml_IEX_cpd00218[u]tr, no gene assigned.
- Folate [extracellular space] ⇌ Folate [compartment u]. 1A01_Kbase.sbml_IEX_cpd00393[u]tr, no gene assigned.
- Folate [extracellular space] ⇌ Folate [compartment u]. I3M17_Kbase.sbml_IEX_cpd00393[u]tr, no gene assigned.
- Co2 plus [extracellular space] ⇌ Co2+ [compartment u]. 1A01_Kbase.sbml_IEX_cpd00149[u]tr, no gene assigned.
- Co2 plus [extracellular space] ⇌ Co2+ [compartment u]. I3M17_Kbase.sbml_IEX_cpd00149[u]tr, no gene assigned.
- Mn2 plus [extracellular space] ⇌ Mn2+ [compartment u]. 1A01_Kbase.sbml_IEX_cpd00030[u]tr, no gene assigned.
- Mn2 plus [extracellular space] ⇌ Mn2+ [compartment u]. I3M17_Kbase.sbml_IEX_cpd00030[u]tr, no gene assigned.
- H plus [extracellular space] ⇌ H+ [compartment u]. I3M17_Kbase.sbml_IEX_cpd00067[u]tr, no gene assigned.
- Nitrite [extracellular space] ⇌ Nitrite [compartment u]. I3M17_Kbase.sbml_IEX_cpd00075[u]tr, no gene assigned.
- H2O [extracellular space] ⇌ H2O [compartment u]. I3M17_Kbase.sbml_IEX_cpd00001[u]tr, no gene assigned.
- Na plus [extracellular space] ⇌ Na+ [compartment u]. I3M17_Kbase.sbml_IEX_cpd00971[u]tr, no gene assigned.
- Ubiquinone 8 [extracellular space] ⇌ Ubiquinone-8 [compartment u]. I3M17_Kbase.sbml_IEX_cpd15560[u]tr, no gene assigned.
- Ubiquinol 8 [extracellular space] ⇌ Ubiquinol-8 [compartment u]. I3M17_Kbase.sbml_IEX_cpd15561[u]tr, no gene assigned.
- GLCN [extracellular space] ⇌ GLCN [compartment u]. I3M17_Kbase.sbml_IEX_cpd00222[u]tr, no gene assigned.
- NH3 [extracellular space] ⇌ NH3 [compartment u]. I3M17_Kbase.sbml_IEX_cpd00013[u]tr, no gene assigned.
- K plus [extracellular space] ⇌ K+ [compartment u]. I3M17_Kbase.sbml_IEX_cpd00205[u]tr, no gene assigned.
- Phosphate [extracellular space] ⇌ Phosphate [compartment u]. I3M17_Kbase.sbml_IEX_cpd00009[u]tr, no gene assigned.
- Xylose [extracellular space] ⇌ Xylose [compartment u]. I3M17_Kbase.sbml_IEX_cpd00154[u]tr, no gene assigned.
- Glucuronate [extracellular space] ⇌ Glucuronate [compartment u]. I3M17_Kbase.sbml_IEX_cpd00164[u]tr, no gene assigned.
- D Galacturonate [extracellular space] ⇌ D-Galacturonate [compartment u]. I3M17_Kbase.sbml_IEX_cpd00280[u]tr, no gene assigned.
- D Malate [extracellular space] ⇌ D-Malate [compartment u]. I3M17_Kbase.sbml_IEX_cpd00386[u]tr, no gene assigned.
- Nitrate [extracellular space] ⇌ Nitrate [compartment u]. I3M17_Kbase.sbml_IEX_cpd00209[u]tr, no gene assigned.
- L Fucose [extracellular space] ⇌ L-Fucose [compartment u]. I3M17_Kbase.sbml_IEX_cpd00751[u]tr, no gene assigned.
- O2 [extracellular space] ⇌ O2 [compartment u]. I3M17_Kbase.sbml_IEX_cpd00007[u]tr, no gene assigned.
- CO2 [extracellular space] ⇌ CO2 [compartment u]. I3M17_Kbase.sbml_IEX_cpd00011[u]tr, no gene assigned.
- octadecenoate [extracellular space] ⇌ octadecenoate [compartment u]. I3M17_Kbase.sbml_IEX_cpd15269[u]tr, no gene assigned.
- ddca [extracellular space] ⇌ ddca [compartment u]. I3M17_Kbase.sbml_IEX_cpd01741[u]tr, no gene assigned.
- 1 2 Diacyl sn glycerol dioctadecanoyl [extracellular space] ⇌ 1,2-Diacyl-sn-glycerol dioctadecanoyl [compartment u]. I3M17_Kbase.sbml_IEX_cpd15311[u]tr, no gene assigned.

Subsystem: Transport, intercellular